Pathway: Quorum sensing - Salmonella enterica subsp. enterica serovar Tennessee
KEGG pathway senc02024
Organism: Salmonella enterica subsp. enterica serovar Tennessee (Prokaryotes > Bacteria > Enterobacteria > Salmonella)
Genes are placed on KEGG's reference pathway by orthology. The organism may not use every step.
Class: Cellular Processes > Cellular community - prokaryotes

Quorum sensing (QS) is a regulatory system that allows bacteria to share information about cell density and adjust gene expression accordingly. All QS bacteria produce and release chemical signal molecules called autoinducers (AIs) that increase in concentration as a function of cell density. The most commonly studied AIs belong to one of the following three categories: acylated homoserine lactones, also referred to as AI-1, used by Gram-negative bacteria; peptide signals, used by Gram-positive bacteria; and AI-2, used by both Gram-negative and Gram-positive bacteria. QS can be divided into at least 4 steps: production of AIs by the bacterial cell; release of AIs, either actively or passively, into the surrounding environment; recognition of AIs by specific receptors; and leading to changes in gene regulation once they exceed a threshold concentration. The processes controlled by QS include virulence, competence, conjugation, antibiotic production, motility, sporulation, and biofilm formation.

## Interactions and regulation (reference wiring, genes placed by orthology)
  Key: -> activation, -| inhibition, => induced expression, =| repressed expression, --- binding, -+- dissociation, ..> indirect effect, -/- lost interaction, ... state change.
  SEET0819_22900 [qseC] -> SEET0819_22895 [qseB]; SEET0819_10490 [kdpE]; SEET0819_20265 [glrR] (phosphorylation)
  SEET0819_22895 [qseB] => SEET0819_16640 [flhD]; SEET0819_16635 [flhC]
  SEET0819_20275 [glrK] -> SEET0819_20265 [glrR] (phosphorylation)
  SEET0819_20900 [luxS] is linked to R-THMF (relation type not given)
  R-THMF is linked to SEET0819_04210 [lsrR] (relation type not given)
  SEET0819_04210 [lsrR] =| SEET0819_04215 [lsrA]; SEET0819_04230 [lsrB]; SEET0819_04220 [lsrC]; SEET0819_04225 [lsrD]; SEET0819_04235 [lsrF]; SEET0819_04240 [lsrG]; SEET0819_04205 [lsrK]; SEET0819_04210 [lsrR]
  SEET0819_16760 [sdiA] => SEET0819_18890 [gadC]
  SEET0819_15245 [gmr] ..> SEET0819_20620 [bapA]
  SEET0819_00930 [crp]/SEET0819_03400 [crp] => SEET0819_05020 [zur]

## Genes
  SEET0819_20900: S-ribosylhomocysteinase [K07173; EC 4.4.1.21]
  hfq (SEET0819_05680): RNA-binding protein Hfq [K03666]
  SEET0819_15355: anthranilate synthase component I [K01657; EC 4.1.3.27]
  SEET0819_10740: phospho-2-dehydro-3-deoxyheptonate aldolase [K01626; EC 2.5.1.54]
  SEET0819_13375: phospho-2-dehydro-3-deoxyheptonate aldolase [K01626; EC 2.5.1.54]
  SEET0819_20530: phospho-2-dehydro-3-deoxyheptonate aldolase [K01626; EC 2.5.1.54]
  SEET0819_22900: sensor protein QseC [K07645; EC 2.7.13.3]
  SEET0819_22895: transcriptional regulator [K07666]
  SEET0819_20275: histidine kinase [K07711; EC 2.7.13.3]
  SEET0819_20265: response regulator GlrR [K07715]
  SEET0819_16640: transcriptional regulator [K02403]
  SEET0819_16635: transcriptional regulator [K02402]
  SEET0819_10490: transcriptional regulator [K07667]
  SEET0819_16760: LuxR family transcriptional regulator [K07782]
  SEET0819_18890: amino acid transporter [K20265]
  SEET0819_04230: autoinducer 2-binding protein lsrB [K10555]
  SEET0819_04220: ABC transporter permease [K10556]
  SEET0819_04225: autoinducer 2 import system permease LsrD [K10557]
  SEET0819_04215: sugar ABC transporter [K10558]
  SEET0819_04205: autoinducer kinase [K11216; EC 2.7.1.189]
  SEET0819_04210: transcriptional regulator LsrR [K11531]
  SEET0819_04235: autoinducer 2 aldolase [K08321; EC 2.3.1.245]
  SEET0819_04240: autoinducer 2-degrading protein LsrG [K11530; EC 5.3.1.32]
  SEET0819_01410: leucine ABC transporter substrate-binding protein [K01999]
  SEET0819_01420: leucine ABC transporter substrate-binding protein [K01999]
  SEET0819_01405: branched-chain amino acid transporter permease subunit LivH [K01997]
  livM (SEET0819_01400): leucine/isoleucine/valine transporter permease subunit [K01998]
  livG (SEET0819_01395): leucine/isoleucine/valine transporter ATP-binding subunit [K01995]
  livF (SEET0819_01390): leucine/isoleucine/valine transporter ATP-binding subunit [K01996]
  rcsA (SEET0819_16920): capsule biosynthesis protein CapA [K07781]
  SEET0819_15245: RNase II stability modulator [K14051; EC 3.1.4.52]
  SEET0819_20620: large repetitive protein [K20276]
  SEET0819_15840: long-chain fatty acid--CoA ligase [K01897; EC 6.2.1.3]
  SEET0819_17205: AMP-binding protein [K01897; EC 6.2.1.3]
  SEET0819_00930: Crp/Fnr family transcriptional regulator [K10914]
  SEET0819_03400: CarD family transcriptional regulator [K10914]
  SEET0819_05020: zinc uptake transcriptional repressor [K09823]
  ribA (SEET0819_15290): GTP cyclohydrolase [K01497; EC 3.5.4.25]
  ribD (SEET0819_09035): 5-amino-6-(5-phosphoribosylamino)uracil reductase [K11752; EC 3.5.4.26, 1.1.1.193]
  SEET0819_01335: membrane protein [K09936]
  SEET0819_14650: membrane protein [K09936]
  SEET0819_08710: multidrug transporter [K18139]
  SEET0819_18035: multidrug resistance outer membrane protein MdtQ [K18139]
  SEET0819_15130: peptide ABC transporter substrate-binding protein [K15580]
  SEET0819_15475: peptide ABC transporter substrate-binding protein [K15580]
  oppB (SEET0819_15470): oligopeptide transporter permease [K15581]
  SEET0819_15465: peptide ABC transporter permease [K15582]
  oppD (SEET0819_15460): oligopeptide transporter ATP-binding component [K15583]
  SEET0819_15455: peptide ABC transporter ATP-binding protein [K10823]
  SEET0819_12920: nickel ABC transporter substrate-binding protein [K02035]
  SEET0819_12925: peptide ABC transporter permease [K02033]
  SEET0819_12930: peptide ABC transporter permease [K02034]
  SEET0819_12935: peptide ABC transporter ATP-binding protein [K02031]
  SEET0819_12940: peptide ABC transporter ATP-binding protein [K02032]
  SEET0819_03045: membrane protein insertase [K03217]
  secE (SEET0819_04535): preprotein translocase subunit SecE [K03073]
  secG (SEET0819_00065): preprotein translocase subunit SecG [K03075]
  secY (SEET0819_00700): preprotein translocase subunit SecY [K03076]
  yajC (SEET0819_08995): preprotein translocase subunit YajC [K03210]
  secA (SEET0819_07560): preprotein translocase subunit SecA [K03070; EC 7.4.2.8]
  SEET0819_01440: cell division protein FtsY [K03110]
  SEET0819_02265: preprotein translocase subunit SecB [K03071]
  SEET0819_20565: signal recognition particle [K03106; EC 3.6.5.4]
